One subsystem of 1319.3 (emmamglass/Bacterial_Pathogens_GENRE_Database), a genome-scale metabolic model of Streptococcus sp. 'group B': 7 reactions and 7 genes.
The model file names no subsystems; reactions are grouped by the subsystem or pathway that their identifiers have in BiGG, VMH, KEGG or MetaCyc, so a group may be only a fragment of its pathway.
The model names genes by KEGG entries, such as eth:CK496_10550. These are probably homologs, not this organism's own genes.

reaction | equation | compartment | EC | gene rule | PMID
Catechol:oxygen 2,3-oxidoreductase(decyclizing) | Catechol + O2 → 2-Hydroxymuconic semialdehyde + H+ | cytosol | 1.13.11.2 | eth:CK496_10550 or sagt:GBSCOH1_1881 | -
2,3-dihydroxybenzenesulfonate 2,3-dioxygenase | 3-Sulfocatechol + H2O + O2 → 2 H+ + Sulfite + 2-Hydroxymuconate | cytosol | 1.13.11.2 | eth:CK496_10550 or sagt:GBSCOH1_1881 | -
4-oxalocrotonate tautomerase | 2-Hydroxymuconate ⇌ 4-Oxalocrotonate | cytosol | 5.3.2.-, 5.3.2.6 | sag:SAG1079 | -
benzoate 1,2-dioxygenase | NADH + O2 + H+ + Benzoate → cis-1,2-dihydroxybenzoate + NAD | cytosol | 1.14.12.10 | sfd:USDA257_c54430 | -
rxn03898 | NADPH + O2 + H+ + Benzoate → NADP + cis-1,2-dihydroxybenzoate | cytosol | 1.14.12.10 | sfd:USDA257_c54430 | -
4-Carboxymuconolactone carboxy-lyase | 4-Carboxymuconolactone + H+ → CO2 + 3-oxoadipate-enol-lactone | cytosol | 4.1.1.44 | sagm:BSA_5140 or byl:A4V09_10745 | -
4-Carboxymethylbut-3-en-4-olide enol-lactonohydrolase | 3-oxoadipate-enol-lactone + H2O ⇌ 3-Oxoadipate + H+ | cytosol | 3.1.1.24 | bpf:BpOF4_16470 | -

Genes: sag:SAG1079, bpf:BpOF4_16470, eth:CK496_10550, sagt:GBSCOH1_1881, sfd:USDA257_c54430, sagm:BSA_5140, byl:A4V09_10745

Subsystem: Benzoate degradation